# Cardiolipin Biosynthesis CL(18:4(6Z,9Z,12Z,15Z)/16:0/22:5(7Z,10Z,13Z,16Z,19Z)/18:4(6Z,9Z,12Z,15Z)) (SMP0659752)

Organism: Rattus norvegicus
Category: Metabolite Pathway / Metabolic

## Summary
Cardiolipin (CL) is an important component of the inner mitochondrial membrane where it constitutes about 20% of the total lipid composition. It is essential for the optimal function of numerous enzymes that are involved in mitochondrial energy metabolism (Wikipedia). Cardiolipin biosynthesis occurs mainly in the mitochondria, but there also exists an alternative synthesis route for CDP-diacylglycerol that takes place in the endoplasmic reticulum. This second route may supplement this pathway. All membrane-localized enzymes are coloured dark green in the image. First, dihydroxyacetone phosphate (or glycerone phosphate) from glycolysis is used by the cytosolic enzyme glycerol-3-phosphate dehydrogenase [NAD(+)] to synthesize sn-glycerol 3-phosphate. Second, the mitochondrial outer membrane enzyme glycerol-3-phosphate acyltransferase esterifies an acyl-group to the sn-1 position of sn-glycerol 3-phosphate to form 1-acyl-sn-glycerol 3-phosphate (lysophosphatidic acid or LPA). Third, the enzyme 1-acyl-sn-glycerol-3-phosphate acyltransferase converts LPA into phosphatidic acid (PA or 1,2-diacyl-sn-glycerol 3-phosphate) by esterifying an acyl-group to the sn-2 position of the glycerol backbone. PA is then transferred to the inner mitochondrial membrane to continue cardiolipin synthesis. Fourth, magnesium-dependent phosphatidate cytidylyltransferase catalyzes the conversion of PA into CDP-diacylglycerol. Fifth, CDP-diacylglycerol--glycerol-3-phosphate 3-phosphatidyltransferase synthesizes phosphatidylglycerophosphate (PGP). Sixth, phosphatidylglycerophosphatase and protein-tyrosine phosphatase dephosphorylates PGP to form phosphatidylglycerol (PG). Last, cardiolipin synthase catalyzes the synthesis of cardiolipin by transferring a phosphatidyl group from a second CDP-diacylglycerol to PG. It requires a divalent metal cation cofactor.

## References
PMID 15057822, PMID 22673903, PMID 15489334, PMID 15632090